Lipopolysaccharide biosynthesis in Escherichia coli KTE230
Subsystem of AGORA2 Escherichia coli KTE230, a genome-scale metabolic model of Escherichia coli KTE230, version 2.01. It holds 31 reactions and 35 genes.

1. Glucosyltransferase IV, reversible (GLCTR4r), EC 2.4.1.-
   phosphate + Sucrose <-> D-Fructose + D-Glucose 1-phosphate  (cytosol)
   Genes: WP_001441953.1
   MetaNetX MNXR79288

2. 3-deoxy-D-manno-octulosonic-acid 8-phosphate synthease, reversible (KDOPSr), EC 2.5.1.55
   D-Arabinose 5-phosphate + H2O + Phosphoenolpyruvate <-> 3-Deoxy-D-manno-octulosonate 8-phosphate + phosphate  (cytosol)
   Genes: A17Y_RS16195
   MetaNetX MNXR3176

3. 3-deoxy-manno-octulosonate-8-phosphatase (KDOPP), EC 3.1.3.45
   H2O + 3-Deoxy-D-manno-octulosonate 8-phosphate -> 3-Deoxy-D-manno-2-octulosonate + phosphate  (cytosol)
   Genes: A17Y_RS05780
   MetaNetX MNXR3175

4. 3-deoxy-manno-octulosonate cytidylyltransferase (KDOCT2), EC 2.7.7.38
   CTP + 3-Deoxy-D-manno-2-octulosonate -> CMP-3-deoxy-D-manno-octulosonate + Diphosphate  (cytosol)
   Genes: (WP_000030758.1 or A17Y_RS18140 or WP_000011621.1 or A17Y_RS07290) or (A17Y_RS21615 or WP_000922440.1 or A17Y_RS15470)
   MetaNetX MNXR69298

5. 3-deoxy-D-manno-octulosonic acid transferase (CDOSKT), EC 2.4.99.13
   CMP-3-deoxy-D-manno-octulosonate + KDO-lipid IV(A) <-> CMP + H+ + KDO(2)-lipid IV(A)  (cytosol)
   MetaNetX MNXR3620

6. Endotoxin Synthesis (lauroyl transferase) (EDTXS1), EC 2.3.1.-
   Dodecanoyl-ACP (n-C12:0ACP) + KDO(2)-lipid IV(A) -> acyl carrier protein + KDO(2)-lipid IV(A) with laurate  (cytosol)
   Genes: A17Y_RS10335 or A17Y_RS13515 or WP_001295958.1 or A17Y_RS17230
   MetaNetX MNXR37169

7. Endotoxin Synthesis (myristoyl transferase) (EDTXS2), EC 2.3.1.-
   KDO(2)-lipid IV(A) with laurate + Myristoyl-ACP (n-C14:0ACP) -> acyl carrier protein + KDO(2)-lipid (A)  (cytosol)
   Genes: WP_001304294.1
   MetaNetX MNXR26675

8. heptosyltransferase I (LPS core synthesis) (HEPT1), EC 2.4.1.-
   ADP-L-glycero-D-manno-heptose + KDO(2)-lipid (A) -> ADP + H+ + heptosyl-kdo2-lipidA  (cytosol)
   Genes: A17Y_RS03675
   MetaNetX MNXR2941

9. heptosyltransferase II (LPS core synthesis) (HEPT2), EC 2.4.1.-
   ADP-L-glycero-D-manno-heptose + heptosyl-kdo2-lipidA -> ADP + H+ + heptosyl-heptosyl-kdo2-lipidA  (cytosol)
   Genes: A17Y_RS03680
   MetaNetX MNXR2942

10. LPS heptose kinase I (LPS core synthesis) (HEPK1), EC 2.7.1.166
   ATP + heptosyl-heptosyl-kdo2-lipidA -> ADP + H+ + phospho-heptosyl-heptosyl-kdo2-lipidA  (cytosol)
   Genes: A17Y_RS03640
   MetaNetX MNXR69227

11. heptosyltransferase III (LPS core synthesis) (HEPT3), EC 2.4.1.-
   ADP-L-glycero-D-manno-heptose + phospho-heptosyl-heptosyl-kdo2-lipidA -> ADP + H+ + heptosyl-phospho-heptosyl-heptosyl-kdo2-lipidA  (cytosol)
   Genes: A17Y_RS03630
   MetaNetX MNXR83108

12. LPS heptose kinase II (LPS core synthesis) (HEPK2), EC 2.7.1.167
   ATP + heptosyl-phospho-heptosyl-heptosyl-kdo2-lipidA -> ADP + H+ + phospho-heptosyl-phospho-heptosyl-heptosyl-kdo2-lipidA  (cytosol)
   Genes: A17Y_RS03655
   MetaNetX MNXR69228

13. 3-deoxy-D-manno-octulosonic acid transferase III (LPS core biosynthesis) (MOAT3C), EC 2.4.99.12
   CMP-3-deoxy-D-manno-octulosonate + phospho-heptosyl-phospho-heptosyl-heptosyl-kdo2-lipidA -> CMP + H+ + kdo-phospho-heptosyl-phospho-heptosyl-heptosyl-kdo2-lipidA  (cytosol)
   MetaNetX MNXR69478

14. rhamnosyltransferase I (LPS core biosynthesis) (RHAT1), EC 2.4.1.-
   dTDP-L-rhamnose + kdo-phospho-heptosyl-phospho-heptosyl-heptosyl-kdo2-lipidA -> dTDP + H+ + inner core oligosaccharide lipid A (E coli)  (cytosol)
   MetaNetX MNXR94267

15. glucosyltransferase I (LPS core synthesis) (GLCTR1), EC 2.4.1.-
   inner core oligosaccharide lipid A (E coli) + UDPglucose -> glucosyl-inner core oligosaccharide lipid A + H+ + UDP  (cytosol)
   Genes: A17Y_RS03635
   MetaNetX MNXR94192

16. galactosyltransferase I (LPS core synthesis) (GALT1), EC 2.4.1.-
   glucosyl-inner core oligosaccharide lipid A + UDPglucose -> galactosyl-glucosyl-inner core oligosaccharide lipid A + H+ + UDP  (cytosol)
   MetaNetX MNXR69104

17. glucosyltransferase II (LPS core synthesis) (GLCTR2), EC 2.4.1.-
   galactosyl-glucosyl-inner core oligosaccharide lipid A + UDPglucose -> glucosyl-galactosyl-glucosyl-inner core oligosaccharide lipid A + H+ + UDP  (cytosol)
   MetaNetX MNXR69158

18. glucosyltransferase III (LPS core synthesis) (GLCTR3), EC 2.4.1.-
   glucosyl-galactosyl-glucosyl-inner core oligosaccharide lipid A + UDPglucose -> glucosyl-glucosyl-galactosyl-glucosyl-inner core oligosaccharide lipid A + H+ + UDP  (cytosol)
   Genes: A17Y_RS03660
   MetaNetX MNXR69159

19. heptosyltransferase IV (LPS core synthesis) (HEPT4), EC 2.4.1.56
   ADP-L-glycero-D-manno-heptose + glucosyl-glucosyl-galactosyl-glucosyl-inner core oligosaccharide lipid A -> ADP + core oligosaccharide lipid A + H+  (cytosol)
   MetaNetX MNXR83109

20. 3-deoxy-D-manno-octulosonic acid transferase (MOAT), EC 2.4.99.12
   CMP-3-deoxy-D-manno-octulosonate + 2,3,23-Tetrakis(beta-hydroxymyristoyl)-D-glucosaminyl-1,6-beta-D-glucosamine 1,4-bisphosphate -> CMP + H+ + KDO-lipid IV(A)  (cytosol)
   MetaNetX MNXR3619

21. sedoheptulose 7-phosphate isomerase (reversible) (S7PIr), EC 5.3.1.-
   Sedoheptulose 7-phosphate <-> D-Glycero-D-manno-heptose 7-phosphate  (cytosol)
   MetaNetX MNXR19002

22. D-glycero-D-manno-heptose 7-phosphate kinase (GMHEPK), EC 2.7.1.167, 2.7.7.70
   ATP + D-Glycero-D-manno-heptose 7-phosphate -> ADP + D-Glycero-D-manno-heptose 1,7-bisphosphate + H+  (cytosol)
   MetaNetX MNXR58824

23. D-glycero-D-manno-heptose 1,7-bisphosphate phosphatase (GMHEPPA), EC 3.1.3.82, 3.1.3.83
   D-Glycero-D-manno-heptose 1,7-bisphosphate + H2O -> D-Glycero-D-manno-heptose 1-phosphate + phosphate  (cytosol)
   Genes: A17Y_RS21480 or WP_001298457.1
   MetaNetX MNXR2786

24. D-glycero-D-manno-hepose 1-phosphate adenyltransferase (GMHEPAT), EC 2.7.1.167, 2.7.7.70
   ATP + D-Glycero-D-manno-heptose 1-phosphate + H+ -> ADP-D-glycero-D-manno-heptose + Diphosphate  (cytosol)
   MetaNetX MNXR74523

25. ADP-D-glycero-D-manno-heptose epimerase (AGMHE), EC 5.1.3.20
   ADP-D-glycero-D-manno-heptose -> ADP-L-glycero-D-manno-heptose  (cytosol)
   Genes: A17Y_RS03685 or WP_001304537.1
   MetaNetX MNXR74422

26. dTDP-4-dehydrorhamnose reductase, reversible (TDPDRRr), EC 1.1.1.133
   dTDP-4-dehydro-6-deoxy-L-mannose(2-) + H+ + NADPH <-> dTDP-L-rhamnose + NADP+  (cytosol)
   Genes: A17Y_RS12130 or A17Y_RS12130
   MetaNetX MNXR69950

27. UDP-3-O-acetylglucosamine deacetylase (UHGADA), EC 3.5.1.108
   H2O + UDP-3-O-(3-hydroxytetradecanoyl)-N-acetylglucosamine -> Acetate + UDP-3-O-(3-hydroxytetradecanoyl)-D-glucosamine  (cytosol)
   Genes: A17Y_RS22020 or WP_000595482.1
   MetaNetX MNXR56025

28. UDP-3-O-(3-hydroxymyristoyl)glucosamine acyltransferase (U23GAAT), EC 2.3.1.191
   (R)-3-Hydroxytetradecanoyl-[acyl-carrier protein] + UDP-3-O-(3-hydroxytetradecanoyl)-D-glucosamine -> acyl carrier protein + H+ + UDP-2,3-bis(3-hydroxytetradecanoyl)glucosamine  (cytosol)
   Genes: A17Y_RS21595
   MetaNetX MNXR38093

29. Lipid A disaccaride synthase (LPADSS), EC 2.4.1.182
   2,3-Bis(3-hydroxytetradecanoyl)-beta-D-glucosaminyl 1-phosphate + UDP-2,3-bis(3-hydroxytetradecanoyl)glucosamine -> H+ + Lipid A Disaccharide + UDP  (cytosol)
   Genes: A17Y_RS21580 or WP_000139678.1
   MetaNetX MNXR55674

30. Tetraacyldisaccharide 4kinase (TDSK), EC 2.7.1.130
   ATP + Lipid A Disaccharide -> ADP + H+ + 2,3,23-Tetrakis(beta-hydroxymyristoyl)-D-glucosaminyl-1,6-beta-D-glucosamine 1,4-bisphosphate  (cytosol)
   Genes: A17Y_RS18155 or WP_000570571.1
   MetaNetX MNXR5010

31. UDP-sugar hydrolase (USHD), EC 3.6.1.45
   H2O + UDP-2,3-bis(3-hydroxytetradecanoyl)glucosamine -> 2 H+ + 2,3-Bis(3-hydroxytetradecanoyl)-beta-D-glucosaminyl 1-phosphate + UMP  (cytosol)
   Genes: A17Y_RS19790
   MetaNetX MNXR5314